Membrane Lipid Metabolism in an organism or community that the file does not name
Subsystem of lane121s003962_megahit (franciscozorrilla/soil_auxo), a genome-scale metabolic model of an organism or community that the file does not name. It holds 40 reactions and 26 genes.
The model file names no subsystems; reactions are grouped by the subsystem or pathway that their identifiers have in BiGG, VMH, KEGG or MetaCyc, so a group may be only a fragment of its pathway.

1. Acetyl-CoA acyltransferase (hexadecanoyl-CoA), (r) (ACACT8r)
   3-Oxooctadecanoyl-CoA + CoA ⇌ Acetyl-CoA + Palmitoyl-CoA (n-C16:0CoA)  (cytosol)
   Genes: k141_55_flag_1_multi_6_0000_len_6650_1

2. Acetyl-CoA C-acetyltransferase (ACACT1r), EC 2.3.1.9
   2 Acetyl-CoA ⇌ Acetoacetyl-CoA + CoA  (cytosol)
   Genes: k141_1034_flag_1_multi_5_0000_len_5999_1 or k141_1220_flag_1_multi_5_0000_len_8596_4 or k141_55_flag_1_multi_6_0000_len_6650_1 or k141_764_flag_1_multi_5_0000_len_4599_5

3. 3-hydroxyacyl-CoA dehydrogenase (acetoacetyl-CoA) (HACD1), EC 1.1.1.35
   Acetoacetyl-CoA + H+ + NADH ⇌ (S)-3-Hydroxybutanoyl-CoA + NAD+  (cytosol)
   Genes: k141_191_flag_1_multi_5_0000_len_8897_13 or k141_328_flag_1_multi_6_0000_len_8800_1

4. 3-hydroxyacyl-CoA dehydratase (3-hydroxybutanoyl-CoA) (ECOAH1), EC 4.2.1.150, 4.2.1.17, 4.2.1.55
   (S)-3-Hydroxybutanoyl-CoA ⇌ Crotonoyl-CoA + H2O  (cytosol)
   Genes: k141_1173_flag_1_multi_5_0000_len_2776_1 or k141_1711_flag_1_multi_5_0000_len_6269_5 or k141_328_flag_1_multi_6_0000_len_8800_3 or k141_328_flag_1_multi_6_0000_len_8800_4 or k141_328_flag_1_multi_6_0000_len_8800_6 or k141_721_flag_1_multi_6_0000_len_2363_3

5. Acetyl-CoA C-acyltransferase (butanoyl-CoA) (r) (ACACT2r), EC 2.3.1.16, 2.3.1.9
   Acetyl-CoA + Butanoyl-CoA ⇌ 3-Oxohexanoyl-CoA + CoA  (cytosol)
   Genes: k141_55_flag_1_multi_6_0000_len_6650_1

6. 3-hydroxyacyl-CoA dehydrogenase (3-oxohexanoyl-CoA) (HACD2), EC 1.1.1.211, 1.1.1.35
   3-Oxohexanoyl-CoA + H+ + NADH ⇌ (S)-3-Hydroxyhexanoyl-CoA + NAD+  (cytosol)
   Genes: k141_191_flag_1_multi_5_0000_len_8897_13 or k141_328_flag_1_multi_6_0000_len_8800_1

7. 3-hydroxyacyl-CoA dehydratase (3-hydroxyhexanoyl-CoA) (ECOAH2), EC 4.2.1.17, 4.2.1.74
   (S)-3-Hydroxyhexanoyl-CoA ⇌ H2O + Trans-Hex-2-enoyl-CoA  (cytosol)
   Genes: k141_1173_flag_1_multi_5_0000_len_2776_1 or k141_1711_flag_1_multi_5_0000_len_6269_5 or k141_328_flag_1_multi_6_0000_len_8800_3 or k141_328_flag_1_multi_6_0000_len_8800_4 or k141_328_flag_1_multi_6_0000_len_8800_6 or k141_721_flag_1_multi_6_0000_len_2363_3

8. Acyl-CoA dehydrogenase (hexanoyl-CoA) (ACOAD2f), EC 1.3.99.3
   FAD + Hexanoyl-CoA (n-C6:0CoA) ⇌ FADH2 + Trans-Hex-2-enoyl-CoA  (cytosol)
   Genes: k141_1173_flag_1_multi_5_0000_len_2776_2 or k141_55_flag_1_multi_6_0000_len_6650_3 or k141_647_flag_1_multi_5_0000_len_2674_4 or k141_988_flag_1_multi_6_0000_len_1617_3

9. Acetyl-CoA C-acyltransferase (hexanoyl-CoA) (r) (ACACT3r), EC 2.3.1.9
   Acetyl-CoA + Hexanoyl-CoA (n-C6:0CoA) ⇌ 3-Oxooctanoyl-CoA + CoA  (cytosol)
   Genes: k141_55_flag_1_multi_6_0000_len_6650_1

10. 3-hydroxyacyl-CoA dehydrogenase (3-oxooctanoyl-CoA) (HACD3), EC 1.1.1.211, 1.1.1.35
   3-Oxooctanoyl-CoA + H+ + NADH ⇌ (S)-3-Hydroxyoctanoyl-CoA + NAD+  (cytosol)
   Genes: k141_191_flag_1_multi_5_0000_len_8897_13 or k141_328_flag_1_multi_6_0000_len_8800_1

11. 3-hydroxyacyl-CoA dehydratase (3-hydroxyoctanoyl-CoA) (ECOAH3), EC 4.2.1.17, 4.2.1.74
   (S)-3-Hydroxyoctanoyl-CoA ⇌ H2O + Trans-Oct-2-enoyl-CoA  (cytosol)
   Genes: k141_1173_flag_1_multi_5_0000_len_2776_1 or k141_1711_flag_1_multi_5_0000_len_6269_5 or k141_328_flag_1_multi_6_0000_len_8800_3 or k141_328_flag_1_multi_6_0000_len_8800_4 or k141_328_flag_1_multi_6_0000_len_8800_6 or k141_721_flag_1_multi_6_0000_len_2363_3

12. Acyl-CoA dehydrogenase (octanoyl-CoA) (ACOAD3f), EC 1.3.3.6, 1.3.8.7, 1.3.8.8, 1.3.99.-, 1.3.99.3
   FAD + Octanoyl-CoA (n-C8:0CoA) ⇌ FADH2 + Trans-Oct-2-enoyl-CoA  (cytosol)
   Genes: k141_1173_flag_1_multi_5_0000_len_2776_2 or k141_55_flag_1_multi_6_0000_len_6650_3 or k141_647_flag_1_multi_5_0000_len_2674_4 or k141_988_flag_1_multi_6_0000_len_1617_3

13. Acetyl-CoA C-acyltransferase (octanoyl-CoA) (r) (ACACT4r), EC 2.3.1.16, 2.3.1.9
   Acetyl-CoA + Octanoyl-CoA (n-C8:0CoA) ⇌ 3-Oxodecanoyl-CoA + CoA  (cytosol)
   Genes: k141_55_flag_1_multi_6_0000_len_6650_1

14. 3-hydroxyacyl-CoA dehydrogenase (3-oxodecanoyl-CoA) (HACD4), EC 1.1.1.211, 1.1.1.35
   3-Oxodecanoyl-CoA + H+ + NADH ⇌ (S)-3-Hydroxydecanoyl-CoA + NAD+  (cytosol)
   Genes: k141_191_flag_1_multi_5_0000_len_8897_13 or k141_328_flag_1_multi_6_0000_len_8800_1

15. 3-hydroxyacyl-CoA dehydratase (3-hydroxydecanoyl-CoA) (ECOAH4), EC 4.2.1.17, 4.2.1.74
   (S)-3-Hydroxydecanoyl-CoA ⇌ Trans-Dec-2-enoyl-CoA + H2O  (cytosol)
   Genes: k141_1173_flag_1_multi_5_0000_len_2776_1 or k141_1711_flag_1_multi_5_0000_len_6269_5 or k141_328_flag_1_multi_6_0000_len_8800_3 or k141_328_flag_1_multi_6_0000_len_8800_4 or k141_328_flag_1_multi_6_0000_len_8800_6 or k141_721_flag_1_multi_6_0000_len_2363_3

16. Acyl-CoA dehydrogenase (decanoyl-CoA) (ACOAD4f), EC 1.3.99.3
   Decanoyl-CoA (n-C10:0CoA) + FAD ⇌ Trans-Dec-2-enoyl-CoA + FADH2  (cytosol)
   Genes: k141_1173_flag_1_multi_5_0000_len_2776_2 or k141_55_flag_1_multi_6_0000_len_6650_3 or k141_647_flag_1_multi_5_0000_len_2674_4 or k141_988_flag_1_multi_6_0000_len_1617_3

17. Acetyl-CoA C-acyltransferase (decanoyl-CoA) (r) (ACACT5r), EC 2.3.1.9
   Acetyl-CoA + Decanoyl-CoA (n-C10:0CoA) ⇌ 3-Oxododecanoyl-CoA + CoA  (cytosol)
   Genes: k141_55_flag_1_multi_6_0000_len_6650_1

18. 3-hydroxyacyl-CoA dehydrogenase (3-oxododecanoyl-CoA) (HACD5), EC 1.1.1.211, 1.1.1.35
   3-Oxododecanoyl-CoA + H+ + NADH ⇌ (S)-3-Hydroxydodecanoyl-CoA + NAD+  (cytosol)
   Genes: k141_191_flag_1_multi_5_0000_len_8897_13 or k141_328_flag_1_multi_6_0000_len_8800_1

19. 3-hydroxyacyl-CoA dehydratase (3-hydroxydodecanoyl-CoA) (ECOAH5), EC 4.2.1.17, 4.2.1.74
   (S)-3-Hydroxydodecanoyl-CoA ⇌ Trans-Dodec-2-enoyl-CoA + H2O  (cytosol)
   Genes: k141_1173_flag_1_multi_5_0000_len_2776_1 or k141_1711_flag_1_multi_5_0000_len_6269_5 or k141_328_flag_1_multi_6_0000_len_8800_3 or k141_328_flag_1_multi_6_0000_len_8800_4 or k141_328_flag_1_multi_6_0000_len_8800_6 or k141_721_flag_1_multi_6_0000_len_2363_3

20. Acyl-CoA dehydrogenase (dodecanoyl-CoA) (ACOAD5f), EC 1.3.3.6, 1.3.8.7, 1.3.8.8, 1.3.99.-, 1.3.99.3
   Dodecanoyl-CoA (n-C12:0CoA) + FAD ⇌ Trans-Dodec-2-enoyl-CoA + FADH2  (cytosol)
   Genes: k141_1173_flag_1_multi_5_0000_len_2776_2 or k141_55_flag_1_multi_6_0000_len_6650_3 or k141_647_flag_1_multi_5_0000_len_2674_4 or k141_988_flag_1_multi_6_0000_len_1617_3

21. Acetyl-CoA C-acyltransferase (dodecanoyl-CoA) (r) (ACACT6r), EC 2.3.1.16, 2.3.1.9
   Acetyl-CoA + Dodecanoyl-CoA (n-C12:0CoA) ⇌ 3-Oxotetradecanoyl-CoA + CoA  (cytosol)
   Genes: k141_55_flag_1_multi_6_0000_len_6650_1

22. 3-hydroxyacyl-CoA dehydrogenase (3-oxotetradecanoyl-CoA) (HACD6), EC 1.1.1.211, 1.1.1.35
   3-Oxotetradecanoyl-CoA + H+ + NADH ⇌ (S)-3-Hydroxytetradecanoyl-CoA + NAD+  (cytosol)
   Genes: k141_191_flag_1_multi_5_0000_len_8897_13 or k141_328_flag_1_multi_6_0000_len_8800_1

23. 3-hydroxyacyl-CoA dehydratase (3-hydroxytetradecanoyl-CoA) (ECOAH6), EC 4.2.1.17, 4.2.1.74
   (S)-3-Hydroxytetradecanoyl-CoA ⇌ H2O + Trans-Tetradec-2-enoyl-CoA  (cytosol)
   Genes: k141_1173_flag_1_multi_5_0000_len_2776_1 or k141_1711_flag_1_multi_5_0000_len_6269_5 or k141_328_flag_1_multi_6_0000_len_8800_3 or k141_328_flag_1_multi_6_0000_len_8800_4 or k141_328_flag_1_multi_6_0000_len_8800_6 or k141_721_flag_1_multi_6_0000_len_2363_3

24. Acyl-CoA dehydrogenase (tetradecanoyl-CoA) (ACOAD6f), EC 1.3.3.6, 1.3.8.7, 1.3.8.8, 1.3.8.9, 1.3.99.-, 1.3.99.3
   FAD + Tetradecanoyl-CoA (n-C14:0CoA) ⇌ FADH2 + Trans-Tetradec-2-enoyl-CoA  (cytosol)
   Genes: k141_1173_flag_1_multi_5_0000_len_2776_2 or k141_55_flag_1_multi_6_0000_len_6650_3 or k141_647_flag_1_multi_5_0000_len_2674_4 or k141_988_flag_1_multi_6_0000_len_1617_3

25. 3-cis-2-trans-enoyl-CoA isomerase (CTECOAI6), EC 5.3.3.8
   Tetradecenoyl-CoA (n-C14:1CoA) ⇌ Trans-Tetradec-2-enoyl-CoA  (cytosol)
   Genes: k141_1173_flag_1_multi_5_0000_len_2776_1 or k141_1711_flag_1_multi_5_0000_len_6269_5 or k141_328_flag_1_multi_6_0000_len_8800_3 or k141_328_flag_1_multi_6_0000_len_8800_4 or k141_328_flag_1_multi_6_0000_len_8800_6 or k141_721_flag_1_multi_6_0000_len_2363_3

26. Acetyl-CoA C-acyltransferase (tetradecanoyl-CoA) (r) (ACACT7r), EC 2.3.1.155, 2.3.1.16, 2.3.1.9
   Acetyl-CoA + Tetradecanoyl-CoA (n-C14:0CoA) ⇌ 3-Oxohexadecanoyl-CoA + CoA  (cytosol)
   Genes: k141_55_flag_1_multi_6_0000_len_6650_1

27. 3-hydroxyacyl-CoA dehydrogenase (3-oxohexadecanoyl-CoA) (HACD7), EC 1.1.1.211, 1.1.1.35
   3-Oxohexadecanoyl-CoA + H+ + NADH ⇌ (S)-3-Hydroxyhexadecanoyl-CoA + NAD+  (cytosol)
   Genes: k141_191_flag_1_multi_5_0000_len_8897_13 or k141_328_flag_1_multi_6_0000_len_8800_1

28. 3-hydroxyacyl-CoA dehydratase (3-hydroxyhexadecanoyl-CoA) (ECOAH7), EC 4.2.1.17, 4.2.1.74
   (S)-3-Hydroxyhexadecanoyl-CoA ⇌ H2O + Trans-Hexadec-2-enoyl-CoA  (cytosol)
   Genes: k141_1173_flag_1_multi_5_0000_len_2776_1 or k141_1711_flag_1_multi_5_0000_len_6269_5 or k141_328_flag_1_multi_6_0000_len_8800_3 or k141_328_flag_1_multi_6_0000_len_8800_4 or k141_328_flag_1_multi_6_0000_len_8800_6 or k141_721_flag_1_multi_6_0000_len_2363_3

29. Acyl-CoA dehydrogenase (hexadecanoyl-CoA) (ACOAD7f), EC 1.3.3.6, 1.3.8.7, 1.3.8.8, 1.3.8.9, 1.3.99.-, 1.3.99.3
   FAD + Palmitoyl-CoA (n-C16:0CoA) ⇌ FADH2 + Trans-Hexadec-2-enoyl-CoA  (cytosol)
   Genes: k141_1173_flag_1_multi_5_0000_len_2776_2 or k141_55_flag_1_multi_6_0000_len_6650_3 or k141_647_flag_1_multi_5_0000_len_2674_4 or k141_988_flag_1_multi_6_0000_len_1617_3

30. 3-cis-2-trans-enoyl-CoA isomerase (CTECOAI7), EC 5.3.3.8
   Hexadecenoyl-CoA (n-C16:1CoA) ⇌ Trans-Hexadec-2-enoyl-CoA  (cytosol)
   Genes: k141_1173_flag_1_multi_5_0000_len_2776_1 or k141_1711_flag_1_multi_5_0000_len_6269_5 or k141_328_flag_1_multi_6_0000_len_8800_3 or k141_328_flag_1_multi_6_0000_len_8800_4 or k141_328_flag_1_multi_6_0000_len_8800_6 or k141_721_flag_1_multi_6_0000_len_2363_3

31. Acetyl-CoA carboxylase (ACCOAC), EC 6.4.1.2
   Acetyl-CoA + ATP + Bicarbonate → ADP + H+ + Malonyl CoA + Phosphate  (cytosol)
   Genes: k141_1194_flag_1_multi_2_6312_len_1147_1 or k141_1503_flag_1_multi_6_0000_len_9234_7 or (k141_1194_flag_1_multi_2_6312_len_1147_1 and k141_1414_flag_1_multi_6_0000_len_4149_4 and k141_685_flag_1_multi_6_0000_len_2455_2) or (k141_1414_flag_1_multi_6_0000_len_4149_4 and k141_1639_flag_1_multi_4_0000_len_5087_5 and k141_685_flag_1_multi_6_0000_len_2455_2) or (k141_1194_flag_1_multi_2_6312_len_1147_1 and k141_1414_flag_1_multi_6_0000_len_4149_4 and k141_685_flag_1_multi_6_0000_len_2455_2 and k141_685_flag_1_multi_6_0000_len_2455_3) or (k141_1194_flag_1_multi_2_6312_len_1147_2 and k141_1414_flag_1_multi_6_0000_len_4149_4 and k141_685_flag_1_multi_6_0000_len_2455_2 and k141_685_flag_1_multi_6_0000_len_2455_3)

32. Malonyl-CoA-ACP transacylase (MCOATA), EC 2.3.1.-, 2.3.1.0, 2.3.1.39, 2.3.1.85, 2.3.1.86
   Acyl carrier protein + Malonyl CoA ⇌ CoA + Malonyl-[acyl-carrier protein]  (cytosol)
   Genes: k141_491_flag_1_multi_4_0000_len_13166_1 or k141_491_flag_1_multi_4_0000_len_13166_3 or k141_54_flag_1_multi_5_0000_len_4529_5 or (k141_491_flag_1_multi_4_0000_len_13166_1 and k141_491_flag_1_multi_4_0000_len_13166_3)

33. Acetyl-CoA C-acyltransferase (3-oxovaleryl-CoA) (VCACT)
   Acetyl-CoA + Propanoyl-CoA ⇌ 3-Ocopentanoyl-CoA + CoA  (cytosol)
   Genes: k141_55_flag_1_multi_6_0000_len_6650_1

34. 3-hydroxyacyl-CoA dehydrogenase (3-hydroxyacyl-CoA dehydrogenase (3-oxovaleryl-CoA)) (HVCD)
   3-Ocopentanoyl-CoA + H+ + NADH ⇌ 3-Hydroxypentoyl-CoA + NAD+  (cytosol)
   Genes: k141_191_flag_1_multi_5_0000_len_8897_13 or k141_328_flag_1_multi_6_0000_len_8800_1

35. 3-hydroxyacyl-CoA dehydratase (3-hydroxypentanoyl-CoA) (VECOAH)
   3-Hydroxypentoyl-CoA ⇌ H2O + Pent-2-enoyl-CoA  (cytosol)
   Genes: k141_1173_flag_1_multi_5_0000_len_2776_1 or k141_1711_flag_1_multi_5_0000_len_6269_5 or k141_328_flag_1_multi_6_0000_len_8800_3 or k141_328_flag_1_multi_6_0000_len_8800_4 or k141_328_flag_1_multi_6_0000_len_8800_6 or k141_721_flag_1_multi_6_0000_len_2363_3

36. Acyl-CoA dehydrogenase (butanoyl-CoA) (ACOAD1f), EC 1.3.3.6, 1.3.8.1, 1.3.8.7, 1.3.99.-, 1.3.99.3
   Butanoyl-CoA + FAD → Crotonoyl-CoA + FADH2  (cytosol)
   Genes: k141_1173_flag_1_multi_5_0000_len_2776_2 or k141_55_flag_1_multi_6_0000_len_6650_3 or k141_647_flag_1_multi_5_0000_len_2674_4 or k141_988_flag_1_multi_6_0000_len_1617_3

37. Acyl-CoA dehydrogenase (octadecanoyl-CoA) (ACOAD8f)
   FAD + Stearoyl-CoA (n-C18:0CoA) ⇌ FADH2 + Trans-Octadec-2-enoyl-CoA  (cytosol)
   Genes: k141_1173_flag_1_multi_5_0000_len_2776_2 or k141_55_flag_1_multi_6_0000_len_6650_3 or k141_647_flag_1_multi_5_0000_len_2674_4 or k141_988_flag_1_multi_6_0000_len_1617_3

38. 3-cis-2-trans-enoyl-CoA isomerase (CTECOAI8), EC 5.3.3.8
   Octadecenoyl-CoA (n-C18:1CoA) ⇌ Trans-Octadec-2-enoyl-CoA  (cytosol)
   Genes: k141_1173_flag_1_multi_5_0000_len_2776_1 or k141_1711_flag_1_multi_5_0000_len_6269_5 or k141_328_flag_1_multi_6_0000_len_8800_3 or k141_328_flag_1_multi_6_0000_len_8800_4 or k141_328_flag_1_multi_6_0000_len_8800_6 or k141_721_flag_1_multi_6_0000_len_2363_3

39. 3-hydroxyacyl-CoA dehydratase (3-hydroxyoctadecanoyl-CoA) (ECOAH8), EC 4.2.1.134, 4.2.1.17
   (S)-3-Hydroxyoctadecanoyl-CoA ⇌ H2O + Trans-Octadec-2-enoyl-CoA  (cytosol)
   Genes: k141_1173_flag_1_multi_5_0000_len_2776_1 or k141_1711_flag_1_multi_5_0000_len_6269_5 or k141_328_flag_1_multi_6_0000_len_8800_3 or k141_328_flag_1_multi_6_0000_len_8800_4 or k141_328_flag_1_multi_6_0000_len_8800_6 or k141_721_flag_1_multi_6_0000_len_2363_3

40. 3-hydroxyacyl-CoA dehydrogenase (3-oxooctadecanoyl-CoA), peroxisomal (HACD8), EC 1.1.1.35
   3-Oxooctadecanoyl-CoA + H+ + NADH ⇌ (S)-3-Hydroxyoctadecanoyl-CoA + NAD+  (cytosol)
   Genes: k141_191_flag_1_multi_5_0000_len_8897_13 or k141_328_flag_1_multi_6_0000_len_8800_1